One subsystem of AGORA2 Clostridioides difficile ATCC 9689, a genome-scale metabolic model of Clostridioides difficile ATCC 9689, version 2.01: 11 reactions and 14 genes.

- D-Glutamate ⇌ 5-Oxo-D-proline + H2O in the cytosol. D-Glutamate hydro-lyase (cyclizing), encoded by M018_RS0106135.
- D-Glutamate ⇌ L-glutamate in the cytosol. glutamate racemase (EC 5.1.1.3), encoded by 1121308.3.432.peg. MetaNetX MNXR31606.
- 2-Oxoglutarate + L-alanine ⇌ L-glutamate + Pyruvate in the cytosol. L-Alanine Transaminase (EC 2.6.1.2), encoded by 1121308.3.1778.peg. Rhea 19456; KEGG R00258; MetaNetX MNXR95698.
- ATP + L-glutamate + H+ ⇌ ADP + L-Glutamyl 1-phosphate in the cytosol. ATP:L-glutamate 1-phosphotransferase, encoded by M018_RS0115355 or KNZ77_RS15745 [WP_003429565.1].
- ATP + L-glutamate + Ammonium → ADP + L-glutamine + H+ + phosphate in the cytosol. Glutamine Synthetase (EC 6.3.1.2), encoded by 1121308.3.1783_20.peg. Rhea 16172; KEGG R00253; MetaNetX MNXR100024.
- L-glutamine + H2O → L-glutamate + Ammonium in the cytosol. glutaminase (EC 1.4.1.13, 1.4.7.1, 3.5.1.2, 3.5.1.38, 4.3.3.6, 6.3.4.2, 6.3.5.2, 6.3.5.4, 6.3.5.5), encoded by 1121308.3.124.peg. Rhea 15892; KEGG R00256; MetaNetX MNXR100030.
- L-glutamate + H+ → 4-Aminobutanoate + CO2 in the cytosol. Glutamate Decarboxylase (EC 4.1.1.15), encoded by M018_RS0117315 or WP_009898754.1 or WP_009895922.1. Rhea 17788; KEGG R00261; MetaNetX MNXR95942.
- 4-Aminobutanoate + 2-Oxoglutarate → L-glutamate + Succinic semialdehyde in the cytosol. 4-aminobutyrate transaminase (EC 2.6.1.19), no gene assigned.
- 2 L-glutamate + NADP+ ⇌ 2-Oxoglutarate + L-glutamine + H+ + NADPH in the cytosol. L-Glutamate:NADP+ oxidoreductase (transaminating) (EC 1.4.1.13), encoded by (M018_RS0109155 or M018_RS0117030) and unknown gene. MetaNetX MNXR31609.
- 2-Oxoglutarate + L-glutamine + H+ + NADH → 2 L-glutamate + NAD+ in the cytosol. glutamate synthase (NADH2) (EC 1.4.1.13), encoded by 1121308.3.2088_1.peg or 1121308.3.2321_1.peg. MetaNetX MNXR31608.
- 1-Pyrroline-5-carboxylate + 2 H2O + NAD+ → L-glutamate + H+ + NADH in the cytosol. 1-pyrroline-5-carboxylate dehydrogenase (EC 1.5.1.12), no gene assigned. MetaNetX MNXR69619.

Genes: 1121308.3.1778.peg, M018_RS0115355, KNZ77_RS15745, 1121308.3.1783_20.peg, M018_RS0117315, WP_009898754.1, WP_009895922.1, M018_RS0106135, 1121308.3.124.peg, M018_RS0109155, M018_RS0117030, 1121308.3.432.peg, 1121308.3.2088_1.peg, 1121308.3.2321_1.peg

Subsystem: Glutamate metabolism